Psychrobacter_sp__S40_bc35__testmultiplegenomes_RAST_fbamodel_SEED_model (TheMEMOLab/SalmonMicrobialGenomeAtlas_SMGA): Nicotinate and nicotinamide metabolism
Organism: Psychrobacter sp.
15 reactions and 21 genes.
The model file names no subsystems; reactions are grouped by the subsystem or pathway that their identifiers have in BiGG, VMH, KEGG or MetaCyc, so a group may be only a fragment of its pathway.

1. NADPH:NAD+ oxidoreductase (B-specific), EC 1.6.1.1, 1.6.1.2, 1.6.1.3
   NAD + NADPH → NADH + NADP  (cytosol_0)
   Genes: Psychrobacter_sp._S40_bc35__testmultiplegenomes.RAST.CDS.1761 or Psychrobacter_sp._S40_bc35__testmultiplegenomes.RAST.CDS.2894 or Psychrobacter_sp._S40_bc35__testmultiplegenomes.RAST.CDS.1760 or Psychrobacter_sp._S40_bc35__testmultiplegenomes.RAST.CDS.1762

2. ATP:NAD+ 2'-phosphotransferase, EC 2.7.1.23
   ATP + NAD ⇌ NADP + ADP + H+  (cytosol_0)
   Genes: Psychrobacter_sp._S40_bc35__testmultiplegenomes.RAST.CDS.3063

3. NAD+ phosphohydrolase, EC 3.6.1.22, 3.6.1.9
   H2O + NAD → AMP + 2 H+ + Nicotinamide ribonucleotide  (cytosol_0)
   Genes: Psychrobacter_sp._S40_bc35__testmultiplegenomes.RAST.CDS.2208 or Psychrobacter_sp._S40_bc35__testmultiplegenomes.RAST.CDS.2209

4. Nicotinamide ribonucleotide phosphohydrolase, EC 3.1.3.5
   H2O + Nicotinamide ribonucleotide → Phosphate + N-Ribosylnicotinamide  (cytosol_0)
   Genes: Psychrobacter_sp._S40_bc35__testmultiplegenomes.RAST.CDS.656 or Psychrobacter_sp._S40_bc35__testmultiplegenomes.RAST.CDS.107

5. ATP:N-ribosylnicotinamide 5'-phosphotransferase, EC 2.7.1.22
   ATP + N-Ribosylnicotinamide → ADP + H+ + Nicotinamide ribonucleotide  (cytosol_0)
   Genes: Psychrobacter_sp._S40_bc35__testmultiplegenomes.RAST.CDS.2494 or Psychrobacter_sp._S40_bc35__testmultiplegenomes.RAST.CDS.415

6. nicotinamide D ribonucleotide diphosphate phospho alpha D ribosyltransferase, EC 2.4.2.12
   PPi + Nicotinamide ribonucleotide ⇌ PRPP + Nicotinamide  (cytosol_0)
   Genes: Psychrobacter_sp._S40_bc35__testmultiplegenomes.RAST.CDS.595

7. Nicotinate nucleotide pyrophosphate phosphoribosyltransferase carboxylating, EC 2.4.2.19
   H+ + PRPP + Quinolinate → CO2 + PPi + Nicotinate ribonucleotide  (cytosol_0)
   Genes: Psychrobacter_sp._S40_bc35__testmultiplegenomes.RAST.CDS.1841

8. Nicotinate D-ribonucleotide phosphohydrolase, EC 3.1.3.5
   H2O + Nicotinate ribonucleotide → Phosphate + Nicotinate D-ribonucleoside  (cytosol_0)
   Genes: Psychrobacter_sp._S40_bc35__testmultiplegenomes.RAST.CDS.107 or Psychrobacter_sp._S40_bc35__testmultiplegenomes.RAST.CDS.656 or Psychrobacter_sp._S40_bc35__testmultiplegenomes.RAST.CDS.1246

9. ATP:nicotinamide-nucleotide adenylyltransferase, EC 2.7.7.1, 2.7.7.18
   ATP + Nicotinate ribonucleotide ⇌ PPi + Deamido-NAD  (cytosol_0)
   Genes: Psychrobacter_sp._S40_bc35__testmultiplegenomes.RAST.CDS.1308

10. deamido NAD plus ammonia ligase AMP forming, EC 6.3.1.5, 6.3.5.1
   ATP + NH3 + Deamido-NAD → NAD + PPi + AMP + 2 H+  (cytosol_0)
   Genes: Psychrobacter_sp._S40_bc35__testmultiplegenomes.RAST.CDS.1410

11. Nicotinate D ribonucleotide diphosphate phosphoribosyltransferase, EC 2.4.2.11
   PPi + Nicotinate ribonucleotide ⇌ PRPP + Niacin  (cytosol_0)
   Genes: Psychrobacter_sp._S40_bc35__testmultiplegenomes.RAST.CDS.2822 or Psychrobacter_sp._S40_bc35__testmultiplegenomes.RAST.CDS.2821

12. nicotinic acid mononucleotide pyrophosphorylase, EC 2.4.2.11, 6.3.4.21
   H2O + ATP + PRPP + Niacin → ADP + Phosphate + PPi + H+ + Nicotinate ribonucleotide  (cytosol_0)
   Genes: Psychrobacter_sp._S40_bc35__testmultiplegenomes.RAST.CDS.2821 or Psychrobacter_sp._S40_bc35__testmultiplegenomes.RAST.CDS.2822

13. ATP:nicotinamide-nucleotide adenylyltransferase, EC 2.7.7.1, 2.7.7.18
   ATP + Nicotinamide ribonucleotide → NAD + PPi  (cytosol_0)
   Genes: Psychrobacter_sp._S40_bc35__testmultiplegenomes.RAST.CDS.415 or Psychrobacter_sp._S40_bc35__testmultiplegenomes.RAST.CDS.594 or Psychrobacter_sp._S40_bc35__testmultiplegenomes.RAST.CDS.1308

14. L aspartate oxygen oxidoreductase, EC 1.4.3.16
   O2 + L-Aspartate → H2O2 + H+ + Iminoaspartate  (cytosol_0)
   Genes: Psychrobacter_sp._S40_bc35__testmultiplegenomes.RAST.CDS.1838

15. glycerone phosphate iminosuccinate alkyltransferase cyclizing, EC 2.5.1.72
   Glycerone-phosphate + Iminoaspartate → 2 H2O + Phosphate + Quinolinate  (cytosol_0)
   Genes: Psychrobacter_sp._S40_bc35__testmultiplegenomes.RAST.CDS.1839